A KEGG organism pathway
Organism: Streptococcus intermedius C270 (Prokaryotes > Bacteria > Bacilli > Streptococcus)
Derived from the reference map by orthology, which does not show that the pathway is active here.

[Reactions]
* D-Fructose 6-phosphate <=> D-Mannose 6-phosphate. D-Mannose 6-phosphate <=> D-Fructose 6-phosphate (R00772, EC 5.3.1.8). Catalysed by mannose-6-phosphate isomerase: manA (SII_1478).
* D-Fructose => D-Fructose 6-phosphate. ATP + D-Fructose <=> ADP + D-Fructose 6-phosphate (R00760, EC 2.7.1.4). Catalysed by fructokinase: scrK (SII_1488).
* D-Fructose 6-phosphate => D-Fructose 1,6-bisphosphate. ATP + D-Fructose 6-phosphate <=> ADP + D-Fructose 1,6-bisphosphate (R00756, EC 2.7.1.11). Catalysed by 6-phosphofructokinase 1: pfkA (SII_0516).
* D-Fructose 1,6-bisphosphate => D-Fructose 6-phosphate. D-Fructose 1,6-bisphosphate + H2O <=> D-Fructose 6-phosphate + Orthophosphate (R00762, EC 3.1.3.11). Catalysed by fructose-1,6-bisphosphatase III: SII_0934.
* D-Fructose 1,6-bisphosphate <=> D-Glyceraldehyde 3-phosphate. D-Fructose 1,6-bisphosphate <=> Glycerone phosphate + D-Glyceraldehyde 3-phosphate (R01068, EC 4.1.2.13). Catalysed by fructose-bisphosphate aldolase, class II: fba (SII_1368).
* D-Glyceraldehyde 3-phosphate <=> Glycerone phosphate (R01015, EC 5.3.1.1). Catalysed by triosephosphate isomerase (TIM): tpiA (SII_1046), SII_1861.
* D-Fructose 1-phosphate <=> Glycerone phosphate + D-Glyceraldehyde (R02568, EC 4.1.2.13). Catalysed by fructose-bisphosphate aldolase, class II: fba.
* D-Fructose 1-phosphate => D-Fructose 1,6-bisphosphate. ATP + D-Fructose 1-phosphate <=> ADP + D-Fructose 1,6-bisphosphate (R13203, EC 2.7.1.56). Catalysed by 1-phosphofructokinase: fruB (SII_0491).
* D-Fructose => D-Fructose 1-phosphate. Protein N(pi)-phospho-L-histidine + D-Fructose <=> Protein histidine + D-Fructose 1-phosphate (R03232, EC 2.7.1.202). Catalysed by fructose PTS system EIIBC or EIIC component: fruA (SII_0492).
* D-Mannose => D-Mannose 6-phosphate. Protein N(pi)-phospho-L-histidine + D-Mannose <=> Protein histidine + D-Mannose 6-phosphate (R02630, EC 2.7.1.191). Catalysed by mannose PTS system EIIA component: SII_0073; mannose PTS system EIIAB component: manL (SII_1412); mannose PTS system EIIC component: SII_0071, manM (SII_1413); mannose PTS system EIID component: SII_0072, manN (SII_1414).

Name of this pathway: Fructose and mannose metabolism - Streptococcus intermedius C270
KEGG pathway siu00051
Class: Metabolism > Carbohydrate metabolism
